AGORA2 Bifidobacterium longum subsp longum 35B: Pentose and glucuronate interconversions
Organism: Bifidobacterium longum subsp longum 35B
14 reactions and 23 genes.

1. 2-dehydro-D-gluconate:NADP+ 2-oxidoreductase
   2-Dehydro-D-gluconate + NADP+ ⇌ 2,5-diketo-D-gluconate + H+ + NADPH  (cytosol)
   Genes: WP_007057836.1

2. D-Arabinonate hydro-lyase
   D-Arabinonate ⇌ 2-Dehydro-3-deoxy-D-xylonate + H2O  (cytosol)
   Genes: WP_007053331.1

3. L-arabinitol:NADP oxidoreductase, EC 1.1.1.21
   L-arabinitol + NADP+ ⇌ L-arabinose + H+ + NADPH  (cytosol)
   Genes: HMPREF1314_RS07210 or HMPREF1314_RS02460

4. L-arabinose isomerase, EC 5.3.1.4
   L-arabinose ⇌ L-Ribulose  (cytosol)
   Genes: HMPREF1314_RS00225 or WP_007051388.1

5. D ribose aldose ketose isomerase
   D-ribose ⇌ D-ribulose  (cytosol)
   Genes: HMPREF1314_RS05715

6. GDP-L-galactose phosphorylase
   phosphate + GDP-L-galactose ⇌ D-galactopyranose 1-phosphate + GDP + H+  (cytosol)
   Genes: WP_007056710.1

7. L-Galactono-1,4-lactone:oxygen 3-oxidoreductase
   L-Galactono-1,4-lactone + O2 ⇌ L-ascorbate + Hydrogen peroxide + H+  (cytosol)
   Genes: HMPREF1314_RS01245

8. lacaldehyde reductase (R-propane-1,2-diol forming), EC 1.1.1.77
   H+ + (R)-lactaldehyde + NADH ⇌ (R)-propane-1,2-diol + NAD+  (cytosol)
   Genes: HMPREF1314_RS08885 or WP_007056737.1

9. L-ribulose-5-phosphate 3-epimerase, EC 5.1.3.22, 5.-.-.-
   L-Ribulose 5-phosphate ⇌ L-Xylulose 5-phosphate  (cytosol)
   Genes: 1161904.3.743_38.peg

10. L-ribulose-phosphate 4-epimerase, EC 5.1.3.4
   L-Ribulose 5-phosphate ⇌ D-xylulose 5-phosphate(2-)  (cytosol)
   Genes: (HMPREF1314_RS00230 or WP_007051389.1) or HMPREF1314_RS03565

11. Rhamnulose-1-phosphate aldolase (xylulose-1-phosphate), EC 4.1.2.19
   L-Xylulose 1-phosphate → Dihydroxyacetone phosphate + glycolaldehyde  (cytosol)
   Genes: HMPREF1314_RS06830

12. UDP galactose:undecaprenyl-phosphate galactose phosphotransferase
   Undecaprenyl phosphate + UDP-D-galactose(2-) ⇌ alpha-D-Galactosyl-diphosphoundecaprenol + UMP  (cytosol)
   Genes: HMPREF1314_RS00120

13. UDPglucoseNAD+ oxidoreductase, EC 1.1.1.22
   H2O + 2 NAD+ + UDPglucose ⇌ 3 H+ + 2 NADH + UDP-D-glucuronate  (cytosol)
   Genes: WP_007057454.1 or HMPREF1314_RS03075

14. xylose isomerase, EC 5.3.1.5
   aldehydo-D-xylose ⇌ D-xylulose  (cytosol)
   Genes: (WP_007052420.1 or HMPREF1314_RS07235) or (HMPREF1314_RS00260 or WP_007057834.1)

Genes: WP_007057836.1, WP_007053331.1, HMPREF1314_RS07210, HMPREF1314_RS02460, HMPREF1314_RS00225, WP_007051388.1, HMPREF1314_RS05715, WP_007056710.1, HMPREF1314_RS01245, HMPREF1314_RS08885, WP_007056737.1, 1161904.3.743_38.peg, HMPREF1314_RS00230, WP_007051389.1, HMPREF1314_RS03565, HMPREF1314_RS06830, HMPREF1314_RS00120, WP_007057454.1, HMPREF1314_RS03075, WP_007052420.1, HMPREF1314_RS07235, HMPREF1314_RS00260, WP_007057834.1